Pathway: Bacterial secretion system - Pseudomonas aeruginosa PAO1
KEGG pathway pae03070
Organism: Pseudomonas aeruginosa PAO1 (Prokaryotes > Bacteria > other Gammaproteobacteria > Pseudomonas)
The steps and any description are KEGG's general ones. This genome's genes are matched to them by orthology.
Class: Environmental Information Processing > Membrane transport

Gram-negative bacteria secrete a wide range of proteins whose functions include biogenesis of organelles, such as pilli and flagella, nutrient acquisition, virulence, and efflux of drugs and other toxins. Six distinct secretion systems have been shown to mediate protein export through the inner and outer membranes of Gram-negative bacteria. These pathways are highly conserved throughout the Gram-negative bacterial species. In Gram-positive bacteria, secreted proteins are commonly translocated across the single membrane by the Sec pathway or the two-arginine (Tat) pathway.

Genes
* PA4974: hypothetical protein [K12340]
* PA4144: hypothetical protein [K12340]
* PA4592: hypothetical protein [K12340]
* pscF (PA1719): type III export protein PscF [K03221]
* pscO (PA1696): translocation protein in type III secretion [K04056]
* pscP (PA1695): translocation protein in type III secretion [K04057]
* PA1701: hypothetical protein [K04059]
* pscC (PA1716): type III secretion outer membrane protein PscC [K03219]
* popN (PA1698): type III secretion outer membrane protein PopN [K04058]
* pscJ (PA1723): type III export protein PscJ [K03222]
* pscR (PA1693): type III secretion system protein [K03226]
* PA1692: translocation protein in type III secretion [K03227]
* pscT (PA1691): translocation protein in type III secretion [K03228]
* pscU (PA1690): translocation protein in type III secretion [K03229]
* pcrD (PA1703): type III secretory apparatus protein PcrD [K03230]
* PA1697: type III secretion system ATPase [K03224; EC 7.4.2.8]
* pscQ (PA1694): type III secretion system protein [K03225]
* pscL (PA1725): type III secretion system protein [K03223]
* xqhA (PA1868): secretion protein XqhA [K02453]
* xcpQ (PA3105): type II secretion system protein [K02453]
* PA1382: type II secretion system protein [K02453]
* PA0685: type II secretion system protein [K02453]
* xphA (PA1867): type VI pilus biosynthesis protein [K02452]
* xcpP (PA3104): type II secretion system protein N [K02452]
* PA0679: hypothetical protein [K02452]
* PA0687: type II secretion system protein [K02455]
* PA2676: type II secretion system protein [K02455]
* xcpS (PA3102): type II secretion system protein F [K02455]
* PA0681: HxcT pseudopilin [K02456]
* PA2675: type II secretion system protein [K02456]
* xcpT (PA3101): type II secretion system protein G [K02456]
* PA2674: type II secretion system protein [K02456]
* xcpU (PA3100): type II secretion system protein H [K02457]
* PA0678: HxcU pseudopilin [K02457]
* PA0680: HxcV pseudopilin [K02458]
* xcpV (PA3099): type II secretion system protein I [K02458]
* PA2673: type II secretion system protein [K02458]
* xcpW (PA3098): type II secretion system protein J [K02459]
* PA0677: HxcW pseudopilin [K02459]
* PA2672: type II secretion system protein [K02459]
* PA0682: HxcX atypical pseudopilin [K02460]
* xcpX (PA3097): type II secretion system protein K [K02460]
* PA0683: type II secretion system protein [K02461]
* xcpY (PA3096): type II secretion system protein L [K02461]
* PA0684: type II secretion system protein [K02462]
* xcpZ (PA3095): type II secretion system protein M [K02462]
* PA2677: type II secretion protein [K02454; EC 7.4.2.8]
* xcpR (PA3103): type II secretion system protein E [K02454; EC 7.4.2.8]
* PA5210: secretion pathway ATPase [K02454; EC 7.4.2.8]
* PA0686: type II secretion system protein HxcR [K02454; EC 7.4.2.8]
* secD (PA3821): preprotein translocase subunit SecD [K03072]
* secF (PA3820): preprotein translocase subunit SecF [K03074]
* secE (PA4276): preprotein translocase subunit SecE [K03073]
* secG (PA4747): preprotein translocase subunit SecG [K03075]
* secY (PA4243): preprotein translocase subunit SecY [K03076]
* PA3822: preprotein translocase subunit YajC [K03210]
* PA5568: inner membrane protein translocase subunit YidC [K03217]
* secA (PA4403): preprotein translocase subunit SecA [K03070; EC 7.4.2.8]
* ftsY (PA0373): signal recognition particle receptor FtsY [K03110]
* secB (PA5128): preprotein translocase subunit SecB [K03071]
* ffh (PA3746): signal recognition particle protein Ffh [K03106; EC 3.6.5.4]
* tatA (PA5068): twin-arginine translocation protein TatA [K03116]
* tatB (PA5069): sec-independent translocase [K03117]
* tatC (PA5070): transporter TatC [K03118]
* PA0262: hypothetical protein [K11904]
* PA3294: hypothetical protein [K11904]
* PA3486: hypothetical protein [K11904]
* PA1511: hypothetical protein [K11904]
* PA5266: hypothetical protein [K11904]
* PA2685: hypothetical protein [K11904]
* PA0095: hypothetical protein [K11904]
* vgrG1 (PA0091): type VI secretion system protein VgrG [K11904]
* PA2373: hypothetical protein [K11904]
* PA5090: hypothetical protein [K11904]
* hcpA (PA1512): secreted protein Hcp [K11903]
* PA2367: hypothetical protein [K11903]
* hcpC (PA0263): secreted protein Hcp [K11903]
* hcpB (PA5267): secreted protein Hcp [K11903]
* hcp1 (PA0085): protein secretion apparatus assembly protein [K11903]
* PA0080: hypothetical protein [K11906]
* PA1666: hypothetical protein [K11906]
* PA1669: hypothetical protein [K11891]
* PA2361: hypothetical protein [K11891]
* icmF1 (PA0077): type VI secretion protein IcmF [K11891]
* PA1668: hypothetical protein [K11892]
* PA2362: hypothetical protein [K11892]
* PA0078: hypothetical protein [K11892]
* PA1662: ClpA/B-type protease [K11907]
* clpV1 (PA0090): secretion protein ClpV1 [K11907]
* PA2371: ClpA/B-type protease [K11907]
* ppkA (PA0074): serine/threonine protein kinase PpkA [K11912; EC 2.7.11.1]
* fha1 (PA0081): Fha domain-containing protein [K11913]
* stp1 (PA1670): serine/threonine phosphoprotein phosphatase Stp1 [K11915; EC 3.1.3.16]
* pppA (PA0075): serine/threonine phosphatase [K11915; EC 3.1.3.16]
